Path2Models BMID000000141606: D-Glutamine and D-glutamate metabolism
Organism: Lactobacillus delbrueckii subsp. bulgaricus (strain ATCC BAA-365)
4 reactions and 4 genes.
The model assigns no subsystems; reactions are grouped by the KEGG pathway of their KEGG reaction, so a group may be only a fragment of its pathway. Arrows are two-way because the pipeline did not curate directions.

1. UDP-N-acetylmuramoyl-L-alanine:D-glutamate ligase(ADP-forming) (MNXR5205_i), EC 6.3.2.9
   H(+) + ADP + phosphate + UDP-N-acetylmuramoyl-L-alanyl-D-glutamate(4-) ⇌ UDP-N-acetylmuramoyl-L-alaninate(3-) + ATP + D-glutamate  (intracellular)
   Genes: LBUL_0673

2. glutamate racemase (MNXR31606_i), EC 5.1.1.3
   L-glutamate ⇌ D-glutamate  (intracellular)
   Genes: LBUL_0451

3. UDP-N-acetylmuramate:L-alanine ligase (ADP-forming) (MNXR55986_i), EC 6.3.2.8
   H(+) + UDP-N-acetylmuramoyl-L-alaninate(3-) + ADP + phosphate ⇌ ATP + L-alanine zwitterion + UDP-N-acetyl-alpha-D-muramate  (intracellular)
   Genes: LBUL_1413

4. L-Glutamine amidohydrolase (MNXR32746_i), EC 1.4.1.13, 1.4.7.1, 3.5.1.2, 3.5.1.38, 4.3.3.6, 6.3.5.4, 6.3.5.5
   H2O + L-glutamine zwitterion ⇌ NH4(+) + L-glutamate  (intracellular)
   Genes: LBUL_1368